One subsystem of AGORA2 Streptococcus pneumoniae GA60190, a genome-scale metabolic model of Streptococcus pneumoniae GA60190, version 2.01: 10 reactions and 14 genes.

reaction | equation | compartment | EC | gene rule | PMID
6-phospho-beta-galactosidase | H2O + Lactose 6-phosphate <=> 6-Phospho-D-galactose + D-glucose | cytosol | 3.2.1.85 | - | -
6-phospho-beta-galactosidase | H2O + Lactose 6-phosphate <=> 6-Phospho-D-galactose + beta D-glucose | cytosol | 3.2.1.85 | CN14_RS08540 or CN14_RS05355 | -
galactose-6-phosphate isomerase | 6-Phospho-D-galactose <=> D-Tagatose 6-phosphate | cytosol | 5.3.1.26 | CN14_RS08575 or CN14_RS08570 | -
b-galactosidase | H2O + Lactose => D-Galactose + D-glucose | cytosol | 3.2.1.23 | CN14_RS03625 or CN14_RS0102520 | -
Galactokinase | ATP + D-Galactose => ADP + D-galactopyranose 1-phosphate + H+ | cytosol | 2.7.1.6 | CN14_RS11535 | -
Galactose-1-Phosphate Uridylyltransferase | D-galactopyranose 1-phosphate + H+ + UTP <=> Diphosphate + UDP-D-galactose(2-) | cytosol | 2.7.7.10, 2.7.7.64 | CN14_RS11430 or CN14_RS11530 | -
UDPglucose 4-Epimerase | UDPglucose <=> UDP-D-galactose(2-) | cytosol | 5.1.3.2 | CN14_RS11425 or CN14_RS11600 or CN14_RS10395 | -
UDPglucose-Hexose-1-Phosphate Uridylyltransferase | D-galactopyranose 1-phosphate + UDPglucose <=> D-Glucose 1-phosphate + UDP-D-galactose(2-) | cytosol | 2.7.7.12 | - | -
UTP-Glucose-1-Phosphate Uridylyltransferase | D-Glucose 1-phosphate + H+ + UTP <=> Diphosphate + UDPglucose | cytosol | 2.7.7.9 | CN14_RS12955 | -
Tagatose-bisphosphate aldolase | D-Tagatose 1,6-biphosphate <=> Dihydroxyacetone phosphate + Glyceraldehyde 3-phosphate | cytosol | 4.1.2.40 | CN14_RS08560 | -

Subsystem: Galactose metabolism